Pathway: Microbial metabolism in diverse environments - Mesorhizobium japonicum MAFF 303099 (part 2 of 2)
KEGG pathway mlo01120
Organism: Mesorhizobium japonicum MAFF 303099 (Prokaryotes > Bacteria > Alphaproteobacteria > Mesorhizobium)
Projected from a reference pathway through KEGG orthologs, so not all of it need apply to this organism.

## Further reactions
  D-Ribose 5-phosphate <=> 5-Phospho-alpha-D-ribose 1-diphosphate. ATP + D-Ribose 5-phosphate <=> AMP + 5-Phospho-alpha-D-ribose 1-diphosphate (R01049, EC 2.7.6.1). Catalysed by ribose-phosphate pyrophosphokinase: mlr2685.
  L-Lysine <=> N6-Hydroxy-L-lysine. L-Lysine + Oxygen + NADPH + H+ <=> N6-Hydroxy-L-lysine + NADP+ + H2O (R00448, EC 1.14.13.59). Catalysed by lysine N6-hydroxylase: lysine (mlr5923).
  D-Lysine <=> 6-Amino-2-oxohexanoate. D-Lysine + 2-Oxo acid <=> 6-Amino-2-oxohexanoate + D-Amino acid (R02851, EC 2.6.1.21). Catalysed by D-alanine transaminase: mlr0401.
  L-Serine <=> O-Acetyl-L-serine. L-Serine + Acetyl-CoA <=> O-Acetyl-L-serine + CoA (R00586, EC 2.3.1.30). Catalysed by serine O-acetyltransferase: mlr0175.
  Hydrogen sulfide + O-Acetyl-L-serine <=> Acetate + L-Cysteine. O-Acetyl-L-serine + Hydrogen sulfide <=> L-Cysteine + Acetate (R00897, EC 2.5.1.47). Catalysed by cysteine synthase: cysteine synthase (mll4616), mlr0353, mlr4651.
  L-Serine <=> 5,10-Methylenetetrahydromethanopterin. L-Serine + 5,6,7,8-Tetrahydromethanopterin <=> 5,10-Methylenetetrahydromethanopterin + Glycine + H2O (R09099, EC 2.1.2.1). Catalysed by glycine hydroxymethyltransferase: mlr6114, mlr8400.
  2-Phospho-D-glycerate <=> 3-Phospho-D-glycerate (R01518, EC 5.4.2.11). Catalysed by 2,3-bisphosphoglycerate-dependent phosphoglycerate mutase: mlr4643.
  alpha-D-Glucose 6-phosphate <=> beta-D-Fructose 6-phosphate (R02740, EC 5.3.1.9). Catalysed by glucose-6-phosphate isomerase: mlr5411.
  Homogentisate <=> 4-Maleylacetoacetate. Homogentisate + Oxygen <=> 4-Maleylacetoacetate (R02519, EC 1.13.11.5). Catalysed by homogentisate 1,2-dioxygenase: mlr8303.
  4-Maleylacetoacetate <=> 4-Fumarylacetoacetate (R03181, EC 5.2.1.2). Catalysed by maleylacetoacetate isomerase: mlr1135.
  3-Fumarylpyruvate <=> Fumarate + Pyruvate. 3-Fumarylpyruvate + H2O <=> Fumarate + Pyruvate (R01085, EC 3.7.1.20). Catalysed by fumarylpyruvate hydrolase: mlr1134.
  3,4-Dihydroxybenzoate <=> 3-Carboxy-cis,cis-muconate. 3,4-Dihydroxybenzoate + Oxygen <=> 3-Carboxy-cis,cis-muconate (R01631, EC 1.13.11.3). Catalysed by protocatechuate 3,4-dioxygenase, alpha subunit: mlr7210; protocatechuate 3,4-dioxygenase, beta subunit: mlr7208.
  Formate <=> CO2. Formate + NAD+ <=> H+ + CO2 + NADH (R00519, EC 1.17.1.9). Catalysed by formate dehydrogenase major subunit: mll5396; formate dehydrogenase iron-sulfur subunit: mll5397; formate dehydrogenase subunit delta: mll5393; formate dehydrogenase subunit gamma: mll5398.
  4-Hydroxybenzoate <=> 3,4-Dihydroxybenzoate. 4-Hydroxybenzoate + Oxygen + NADPH + H+ <=> 3,4-Dihydroxybenzoate + NADP+ + H2O (R01298, EC 1.14.13.2). Catalysed by p-hydroxybenzoate 3-monooxygenase: mlr7212.
  2,3-Dihydroxytoluene <=> 2-Hydroxy-6-keto-2,4-heptadienoate. 2,3-Dihydroxytoluene + Oxygen <=> 2-Hydroxy-6-keto-2,4-heptadienoate (R04089, EC 1.13.11.2). Catalysed by catechol 2,3-dioxygenase: mlr0078.
  6-Hydroxynicotinate <=> 6-Oxo-1,4,5,6-tetrahydronicotinate. 6-Hydroxynicotinate + Reduced ferredoxin <=> 6-Oxo-1,4,5,6-tetrahydronicotinate + Oxidized ferredoxin (R03164, EC 1.3.7.1). Catalysed by 6-hydroxynicotinate reductase: mll4879.
  Formaldehyde <=> S-(Hydroxymethyl)glutathione. Glutathione + Formaldehyde <=> S-(Hydroxymethyl)glutathione (R06982, EC 4.4.1.22). Catalysed by S-(hydroxymethyl)glutathione synthase: mlr0874.
  S-(Hydroxymethyl)glutathione <=> S-Formylglutathione. S-(Hydroxymethyl)glutathione + NAD+ <=> S-Formylglutathione + NADH + H+ (R06983, EC 1.1.1.284). Catalysed by S-(hydroxymethyl)glutathione dehydrogenase / alcohol dehydrogenase: mlr0872.
  S-Formylglutathione <=> Formate. S-Formylglutathione + H2O <=> Formate + Glutathione (R00527, EC 3.1.2.12). Catalysed by S-formylglutathione hydrolase: mlr7099.
  Methylamine <=> N-Methyl-L-glutamate. Methylamine + L-Glutamate <=> Ammonia + N-Methyl-L-glutamate (R01586, EC 2.1.1.21). Catalysed by methylamine---glutamate N-methyltransferase subunit A: mll7311; methylamine---glutamate N-methyltransferase subunit B: mll7310; methylamine---glutamate N-methyltransferase subunit C: mll7308.
  N-Methyl-L-glutamate <=> Formaldehyde. N-Methyl-L-glutamate + Acceptor + H2O <=> L-Glutamate + Formaldehyde + Reduced acceptor (R00609, EC 1.5.99.5). Catalysed by methylglutamate dehydrogenase subunit A: mll6240, mll7306, mlr1273; methylglutamate dehydrogenase subunit B: msl6239, msl7305, msr1274; methylglutamate dehydrogenase subunit C: mll6238, mll7304, mlr1275; methylglutamate dehydrogenase subunit D: mll6237, mll7303, mlr1276.
  D-Gluconic acid <=> 6-Phospho-D-gluconate. ATP + D-Gluconic acid <=> ADP + 6-Phospho-D-gluconate (R01737, EC 2.7.1.12). Catalysed by gluconokinase: mll1676.
  2-Dehydro-3-deoxy-D-gluconate <=> (4S)-4,6-Dihydroxy-2,5-dioxohexanoate. 2-Dehydro-3-deoxy-D-gluconate + NAD+ <=> (4S)-4,6-Dihydroxy-2,5-dioxohexanoate + NADH + H+ (R01542, EC 1.1.1.127). Catalysed by 2-dehydro-3-deoxy-D-gluconate 5-dehydrogenase: mll4054.
  L-Aspartate 4-semialdehyde <=> (2S,4S)-4-Hydroxy-2,3,4,5-tetrahydrodipicolinate. L-Aspartate 4-semialdehyde + Pyruvate <=> (2S,4S)-4-Hydroxy-2,3,4,5-tetrahydrodipicolinate + H2O (R10147, EC 4.3.3.7). Catalysed by 4-hydroxy-tetrahydrodipicolinate synthase: mll1010, mll6376, mlr7746.
  5-Hydroxyectoine <=> (2S,3S)-2-Acetamido-3-hydroxy-4-aminobutyrate. 5-Hydroxyectoine + H2O <=> (2S,3S)-2-Acetamido-3-hydroxy-4-aminobutyrate (R13638, EC 3.5.4.44). Catalysed by ectoine hydrolase: mlr7141, mlr8570.
  (2S,3S)-2-Acetamido-3-hydroxy-4-aminobutyrate <=> 4-Amino-L-allothreonine. (2S,3S)-2-Acetamido-3-hydroxy-4-aminobutyrate + H2O <=> 4-Amino-L-allothreonine + Acetate (R13639, EC 3.5.1.125). Catalysed by N2-acetyl-L-2,4-diaminobutanoate deacetylase: mlr6093, mlr7142.
  3-Hydroxypimeloyl-CoA <=> 3-Oxopimeloyl-CoA. 3-Hydroxypimeloyl-CoA + NAD+ <=> 3-Oxopimeloyl-CoA + NADH + H+ (R05305, EC 1.1.1.35). Catalysed by 3-hydroxyacyl-CoA dehydrogenase / enoyl-CoA hydratase / 3-hydroxybutyryl-CoA epimerase: mlr5629; 3-hydroxyacyl-CoA dehydrogenase: mll4199.
  Xanthine <=> Urate. Xanthine + NAD+ + H2O <=> Urate + NADH + H+ (R02103, EC 1.17.1.4). Catalysed by xanthine dehydrogenase YagR molybdenum-binding subunit: mlr1927; xanthine dehydrogenase YagS FAD-binding subunit: mlr1926; xanthine dehydrogenase small subunit: xanthine dehydrogenase (mlr5134); xanthine dehydrogenase large subunit: xanthine dehydrogenase (mlr5135); xanthine dehydrogenase YagT iron-sulfur-binding subunit: mlr1925.
  5-Hydroxyisourate <=> 5-Hydroxy-2-oxo-4-ureido-2,5-dihydro-1H-imidazole-5-carboxylate. 5-Hydroxyisourate + H2O <=> 5-Hydroxy-2-oxo-4-ureido-2,5-dihydro-1H-imidazole-5-carboxylate (R06601, EC 3.5.2.17). Catalysed by 5-hydroxyisourate hydrolase: mlr5133.
  (S)-Allantoin <=> Allantoate. (S)-Allantoin + H2O <=> Allantoate (R02425, EC 3.5.2.5). Catalysed by allantoinase: mll5132.
  Urea <=> HCO3- + Ammonia. Urea + 2 H2O <=> HCO3- + 2 Ammonia (R13420, EC 3.5.1.5). Catalysed by urease subunit alpha: mll4940; urease subunit beta: msl4944; urease subunit gamma: mll4948.
  Ammonia <=> L-Glutamine. ATP + L-Glutamate + Ammonia <=> ADP + Orthophosphate + L-Glutamine (R00253, EC 6.3.1.2). Catalysed by glutamine synthetase: mll0343, mll3074, mll4187, mll5148, mll6521, mll7254, mll7307, mlr0339, mlr6210.
  Allantoate <=> (S)-Ureidoglycine. Allantoate + H2O <=> (S)-Ureidoglycine + Ammonia + CO2 (R02423, EC 3.5.3.9). Catalysed by allantoate deiminase: mlr0967.
  (S)-Ureidoglycine <=> (S)-Ureidoglycolate. (S)-Ureidoglycine + H2O <=> (S)-Ureidoglycolate + Ammonia (R05554, EC 3.5.3.26). Catalysed by (S)-ureidoglycine aminohydrolase: mll5131.
  (S)-Allantoin <=> (R)(-)-Allantoin (R03925, EC 5.1.99.3). Catalysed by allantoin racemase: mll8441.
  Acrylic acid <=> Propenoyl-CoA. Acetyl-CoA + Acrylic acid <=> Acetate + Propenoyl-CoA (R05509, EC 2.8.3.12). Catalysed by glutaconate CoA-transferase, subunit A: mll4183; glutaconate CoA-transferase, subunit B: mll4181.
  Acrylic acid <=> Acrylamide. Acrylic acid + Ammonia <=> Acrylamide + H2O (R05551, EC 3.5.1.4). Catalysed by amidase: mlr2310, mlr2975, mlr3187, mlr4825, mlr5350.
  Acrylamide <=> Acrylonitrile. Acrylamide <=> Acrylonitrile + H2O (R05379, EC 4.2.1.84). Catalysed by nitrile hydratase subunit alpha: mll1425; nitrile hydratase subunit beta: mll1423.
  3'-Phosphoadenylyl sulfate <=> Adenylyl sulfate. 3'-Phosphoadenylyl sulfate + H2O <=> Adenylyl sulfate + Orthophosphate (R00508, EC 3.1.3.7). Catalysed by 3'(2'), 5'-bisphosphate nucleotidase: mlr7577.
  Sulfite <=> Sulfate. Sulfite + Quinone + H2O <=> Sulfate + Hydroquinone (R11487, EC 1.8.5.6). Catalysed by sulfite dehydrogenase (quinone) subunit SoeA: mll5614; sulfite dehydrogenase (quinone) subunit SoeB: mll5613; sulfite dehydrogenase (quinone) subunit SoeC: mll5612.
  O-Succinyl-L-homoserine + Hydrogen sulfide <=> L-Homocysteine + Succinate (R01288, EC 2.5.1.-). Catalysed by O-succinylhomoserine sulfhydrylase: mll5651.
  Hydrogen sulfide <=> Polysulfide. n Hydrogen sulfide + n Quinone <=> Polysulfide + n Hydroquinone (R10152, EC 1.8.5.4). Catalysed by sulfide:quinone oxidoreductase: mll2431.
  Anthranilate <=> Anthraniloyl-CoA. ATP + Anthranilate + CoA <=> AMP + Diphosphate + Anthraniloyl-CoA (R00982, EC 6.2.1.32). Catalysed by 2-aminobenzoate-CoA ligase: mlr0619.
  Anthraniloyl-CoA <=> 2-Amino-5-oxocyclohex-1-enecarbonyl-CoA. Anthraniloyl-CoA + Oxygen + 2 NADH + 2 H+ <=> 2-Amino-5-oxocyclohex-1-enecarbonyl-CoA + H2O + 2 NAD+ (R03998, EC 1.14.13.40). Catalysed by anthraniloyl-CoA monooxygenase: mll5434.
  Anthraniloyl-CoA <=> 2-Amino-5-oxocyclohex-1-enecarbonyl-CoA. Anthraniloyl-CoA + Oxygen + 2 NADPH + 2 H+ <=> 2-Amino-5-oxocyclohex-1-enecarbonyl-CoA + H2O + 2 NADP+ (R03999, EC 1.14.13.40). Catalysed by anthraniloyl-CoA monooxygenase: mll5434.
  Nitrogen <=> Ammonia. 16 ATP + Nitrogen + 8 Reduced ferredoxin + 8 H+ + 16 H2O <=> 16 Orthophosphate + 16 ADP + 8 Oxidized ferredoxin + 2 Ammonia + Hydrogen (R05185, EC 1.18.6.1). Catalysed by nitrogenase molybdenum-iron protein alpha chain: mlr5906; nitrogenase iron protein NifH: nitrogenase iron protein; nitrogenase molybdenum-iron protein beta chain: mlr5907.
  Thiosulfate <=> Sulfite. Thiosulfate + Cyanide ion <=> Sulfite + Thiocyanate (R01931, EC 2.8.1.1). Catalysed by thiosulfate/3-mercaptopyruvate sulfurtransferase: mlr0355.
  D-Glucose 1-phosphate <=> UDP-glucose. UTP + D-Glucose 1-phosphate <=> Diphosphate + UDP-glucose (R00289, EC 2.7.7.9). Catalysed by UTP--glucose-1-phosphate uridylyltransferase: mll3025, mlr5275.
  UDP-glucose <=> UDP-glucuronate. UDP-glucose + H2O + 2 NAD+ <=> UDP-glucuronate + 2 NADH + 2 H+ (R00286, EC 1.1.1.22). Catalysed by UDPglucose 6-dehydrogenase: mlr5265.
  O-Phospho-L-serine <=> L-Serine. O-Phospho-L-serine + H2O <=> L-Serine + Orthophosphate (R00582, EC 3.1.3.3). Catalysed by phosphoserine phosphatase: mlr1449.
  Ethanol <=> Acetaldehyde. Ethanol + NAD+ <=> Acetaldehyde + NADH + H+ (R00754, EC 1.1.1.1). Catalysed by alcohol dehydrogenase: mlr1136, mlr1178; S-(hydroxymethyl)glutathione dehydrogenase / alcohol dehydrogenase: mlr0872.
  D-Fructose 1-phosphate <=> Glycerone phosphate. D-Fructose 1-phosphate <=> Glycerone phosphate + D-Glyceraldehyde (R02568, EC 4.1.2.13). Catalysed by fructose-bisphosphate aldolase, class I: mlr3754; fructose-bisphosphate aldolase, class II: mll7273; fructose-bisphosphate aldolase, class I: mlr7221.
  alpha-D-Glucose <=> beta-D-Glucose (R01602, EC 5.1.3.3). Catalysed by aldose 1-epimerase: mll1167, mll7370, mlr7196.
  D-Glucono-1,5-lactone <=> D-Gluconic acid. D-Glucono-1,5-lactone + H2O <=> D-Gluconic acid (R01519, EC 3.1.1.17). Catalysed by gluconolactonase: mll4328.
  beta-D-Glucose <=> beta-D-Glucose 6-phosphate. ATP + beta-D-Glucose <=> ADP + beta-D-Glucose 6-phosphate (R01600, EC 2.7.1.2). Catalysed by glucokinase: mlr4640; glucokinase: mlr7234.
  beta-D-Glucose <=> beta-D-Glucose 6-phosphate. Polyphosphate + beta-D-Glucose <=> Polyphosphate + beta-D-Glucose 6-phosphate (R02187, EC 2.7.1.63). Catalysed by polyphosphate glucokinase: mlr4209.
  alpha-D-Glucose <=> alpha-D-Glucose 6-phosphate. ATP + alpha-D-Glucose <=> ADP + alpha-D-Glucose 6-phosphate (R01786, EC 2.7.1.2). Catalysed by glucokinase: mlr4640; glucokinase: mlr7234.
  alpha-D-Glucose <=> alpha-D-Glucose 6-phosphate. Polyphosphate + alpha-D-Glucose <=> Polyphosphate + alpha-D-Glucose 6-phosphate (R02189, EC 2.7.1.63). Catalysed by polyphosphate glucokinase: mlr4209.
  D-Glucose 1-phosphate <=> alpha-D-Glucose 6-phosphate (R00959, EC 5.4.2.2). Catalysed by phosphoglucomutase: mlr7590.
  myo-Inositol <=> 2,4,6/3,5-Pentahydroxycyclohexanone. myo-Inositol + NAD+ <=> 2,4,6/3,5-Pentahydroxycyclohexanone + NADH + H+ (R01183, EC 1.1.1.18). Catalysed by myo-inositol 2-dehydrogenase / D-chiro-inositol 1-dehydrogenase: mll1000, myo-inositol dehydrogenase (mll4991).
  2,4,6/3,5-Pentahydroxycyclohexanone <=> 3D-3,5/4-Trihydroxycyclohexane-1,2-dione. 2,4,6/3,5-Pentahydroxycyclohexanone <=> 3D-3,5/4-Trihydroxycyclohexane-1,2-dione + H2O (R02782, EC 4.2.1.44). Catalysed by inosose dehydratase: similar to MocC (rhizopine catabolism) (mll4979), rhizopine catabolism protein (mlr1006), rhizopine catabolism protein (mlr2437).
  3D-3,5/4-Trihydroxycyclohexane-1,2-dione <=> 5-Deoxy-D-glucuronate. 3D-3,5/4-Trihydroxycyclohexane-1,2-dione + H2O <=> 5-Deoxy-D-glucuronate (R08603, EC 3.7.1.22). Catalysed by 3D-(3,5/4)-trihydroxycyclohexane-1,2-dione acylhydrolase (decyclizing): acetolactate synthase (mll4981).
  5-Deoxy-D-glucuronate <=> 2-Deoxy-5-keto-D-gluconic acid (R08503, EC 5.3.1.30). Catalysed by 5-deoxy-glucuronate isomerase: mll4976.
  2-Deoxy-5-keto-D-gluconic acid <=> 2-Deoxy-5-keto-D-gluconic acid 6-phosphate. 2-Deoxy-5-keto-D-gluconic acid + ATP <=> 2-Deoxy-5-keto-D-gluconic acid 6-phosphate + ADP (R05661, EC 2.7.1.92). Catalysed by 5-dehydro-2-deoxygluconokinase: myo-inositol catabolism (mll4982).
  Benzoyl phosphate <=> Benzoate. Benzoyl phosphate + H2O <=> Benzoate + Orthophosphate (R01421, EC 3.6.1.7). Catalysed by acylphosphatase: mll7735.
  D-Glucuronate <=> D-Fructuronate (R01482, EC 5.3.1.12). Catalysed by glucuronate isomerase: hexuronic acid isomerase.
  Pyridoxine <=> Pyridoxal. Pyridoxine + NADP+ <=> Pyridoxal + NADPH + H+ (R01708, EC 1.1.1.65). Catalysed by pyridoxine 4-dehydrogenase: mlr2172.
  Pyridoxal <=> 4-Pyridoxolactone. Pyridoxal + NAD+ <=> 4-Pyridoxolactone + NADH + H+ (R01707, EC 1.1.1.107). Catalysed by pyridoxal 4-dehydrogenase: mlr6807.
  4-Pyridoxolactone <=> 4-Pyridoxate. 4-Pyridoxolactone + H2O <=> 4-Pyridoxate (R02992, EC 3.1.1.27). Catalysed by 4-pyridoxolactonase: mlr6805.
  4-Pyridoxate <=> 2-Methyl-3-hydroxy-5-formylpyridine-4-carboxylate. 4-Pyridoxate + Acceptor <=> 2-Methyl-3-hydroxy-5-formylpyridine-4-carboxylate + Reduced acceptor (R02993, EC 1.1.99.42). Catalysed by 4-pyridoxate dehydrogenase: mlr6792.
  Pyridoxamine <=> Pyridoxal. Pyridoxamine + H2O + Oxygen <=> Pyridoxal + Ammonia + Hydrogen peroxide (R01710, EC 1.4.3.5). Catalysed by pyridoxamine 5'-phosphate oxidase: mll7454.
  Pyridoxine <=> Pyridoxal. Pyridoxine + Oxygen <=> Pyridoxal + Hydrogen peroxide (R01711, EC 1.1.3.12, 1.4.3.5). Catalysed by pyridoxamine 5'-phosphate oxidase: mll7454; pyridoxine 4-oxidase: mll6785.
  Pyridoxamine <=> Pyridoxal. Pyridoxamine + Pyruvate <=> Pyridoxal + L-Alanine (R01712, EC 2.6.1.30). Catalysed by pyridoxamine---pyruvate transaminase: mlr6806.
  L-Homoserine <=> O-Phospho-L-homoserine. ATP + L-Homoserine <=> ADP + O-Phospho-L-homoserine (R01771, EC 2.7.1.39). Catalysed by homoserine kinase type II: mlr7503.
  O-Phospho-L-homoserine <=> L-Threonine. O-Phospho-L-homoserine + H2O <=> L-Threonine + Orthophosphate (R01466, EC 4.2.3.1). Catalysed by threonine synthase: mll7517, mll9542.
  L-Threonine <=> Glycine. L-Threonine <=> Glycine + Acetaldehyde (R00751, EC 4.1.2.48). Catalysed by threonine aldolase: mlr3032, mlr6130.
  L-Homoserine <=> L-Aspartate 4-semialdehyde. L-Homoserine + NAD+ <=> L-Aspartate 4-semialdehyde + NADH + H+ (R01773, EC 1.1.1.3). Catalysed by homoserine dehydrogenase: mll0934.
  L-Homoserine <=> L-Aspartate 4-semialdehyde. L-Homoserine + NADP+ <=> L-Aspartate 4-semialdehyde + NADPH + H+ (R01775, EC 1.1.1.3). Catalysed by homoserine dehydrogenase: mll0934.
  L-Homoserine <=> O-Succinyl-L-homoserine. Succinyl-CoA + L-Homoserine <=> CoA + O-Succinyl-L-homoserine (R01777, EC 2.3.1.46). Catalysed by homoserine O-acetyltransferase/O-succinyltransferase: mlr3538.
  L-Rhamnose <=> L-Rhamnulose (R02437, EC 5.3.1.14). Catalysed by L-rhamnose isomerase / sugar isomerase: mlr5709.
  2-Dehydro-3-deoxy-L-rhamnonate <=> 2,4-Diketo-3-deoxy-L-fuconate. 2-Dehydro-3-deoxy-L-rhamnonate + NAD+ <=> 2,4-Diketo-3-deoxy-L-fuconate + NADH + H+ (R11339, EC 1.1.1.401). Catalysed by 2-dehydro-3-deoxy-L-rhamnonate dehydrogenase (NAD+): mll5243, mlr7680.
  2,4-Diketo-3-deoxy-L-fuconate <=> (S)-Lactate. 2,4-Diketo-3-deoxy-L-fuconate + H2O <=> (S)-Lactate + Pyruvate (R10691, EC 3.7.1.26). Catalysed by 2,4-didehydro-3-deoxy-L-rhamnonate hydrolase: mll4780.
  D-Mannonate <=> D-Fructuronate. D-Mannonate + NAD+ <=> D-Fructuronate + NADH + H+ (R02454, EC 1.1.1.57). Catalysed by fructuronate reductase: mlr1886, mlr4057.
  (4R,7R)-4-Isopropenyl-7-methyl-2-oxo-oxepanone <=> (3R)-6-Hydroxy-3-isopropenyl-heptanoate. (4R,7R)-4-Isopropenyl-7-methyl-2-oxo-oxepanone + H2O <=> (3R)-6-Hydroxy-3-isopropenyl-heptanoate (R06390, EC 3.1.1.83). Catalysed by epsilon-lactone hydrolase: mll1869.
  epsilon-Caprolactone <=> 6-Hydroxyhexanoic acid. epsilon-Caprolactone + H2O <=> 6-Hydroxyhexanoic acid (R03751, EC 3.1.1.17, 3.1.1.83). Catalysed by gluconolactonase: mll4328; epsilon-lactone hydrolase: mll1869.
  N-Succinyl-LL-2,6-diaminoheptanedioate <=> LL-2,6-Diaminoheptanedioate. N-Succinyl-LL-2,6-diaminoheptanedioate + H2O <=> Succinate + LL-2,6-Diaminoheptanedioate (R02734, EC 3.5.1.18). Catalysed by succinyl-diaminopimelate desuccinylase: mlr1185, mlr4849.
  LL-2,6-Diaminoheptanedioate <=> meso-2,6-Diaminoheptanedioate (R02735, EC 5.1.1.7). Catalysed by diaminopimelate epimerase: mlr4318.
  meso-2,6-Diaminoheptanedioate <=> L-Lysine. meso-2,6-Diaminoheptanedioate <=> L-Lysine + CO2 (R00451, EC 4.1.1.20). Catalysed by diaminopimelate decarboxylase: mlr3508.
  2-Carboxy-2,5-dihydro-5-oxofuran-2-acetate <=> 3-Carboxy-cis,cis-muconate (R03307, EC 5.5.1.2). Catalysed by 3-carboxy-cis,cis-muconate cycloisomerase: mlr7211.
  3-Hydroxy-2-methylpyridine-4,5-dicarboxylate <=> 3-Hydroxy-2-methylpyridine-5-carboxylate. 3-Hydroxy-2-methylpyridine-4,5-dicarboxylate <=> 3-Hydroxy-2-methylpyridine-5-carboxylate + CO2 (R03461, EC 4.1.1.51). Catalysed by 3-hydroxy-2-methylpyridine-4,5-dicarboxylate 4-decarboxylase: mlr6791.
  3-Hydroxy-2-methylpyridine-5-carboxylate <=> 2-(Acetamidomethylene)succinate. 3-Hydroxy-2-methylpyridine-5-carboxylate + Oxygen + NADH + H+ <=> 2-(Acetamidomethylene)succinate + NAD+ (R03385, EC 1.14.13.242). Catalysed by 2-methyl-3-hydroxypyridine 5-carboxylic acid dioxygenase: mlr6788.
  2-(Acetamidomethylene)succinate <=> Succinate semialdehyde. 2-(Acetamidomethylene)succinate + 2 H2O <=> Acetate + Succinate semialdehyde + Ammonia + CO2 (R01649, EC 3.5.1.29). Catalysed by 2-(acetamidomethylene)succinate hydrolase: mlr6787.
  3-Hydroxy-2-methylpyridine-5-carboxylate <=> 2-(Acetamidomethylene)succinate. 3-Hydroxy-2-methylpyridine-5-carboxylate + Oxygen + NADPH + H+ <=> 2-(Acetamidomethylene)succinate + NADP+ (R03386, EC 1.14.13.242). Catalysed by 2-methyl-3-hydroxypyridine 5-carboxylic acid dioxygenase: mlr6788.
  2-Carboxy-2,5-dihydro-5-oxofuran-2-acetate <=> 2-Oxo-2,3-dihydrofuran-5-acetate. 2-Carboxy-2,5-dihydro-5-oxofuran-2-acetate <=> 2-Oxo-2,3-dihydrofuran-5-acetate + CO2 (R03470, EC 4.1.1.44). Catalysed by 4-carboxymuconolactone decarboxylase: mlr7207.
  D-Allose 6-phosphate <=> D-Allulose 6-phosphate (R09030, EC 5.3.1.6). Catalysed by ribose 5-phosphate isomerase B: msr7277.
  (2E)-5-Methylhexa-2,4-dienoyl-CoA <=> 3-Hydroxy-5-methylhex-4-enoyl-CoA. (2E)-5-Methylhexa-2,4-dienoyl-CoA + H2O <=> 3-Hydroxy-5-methylhex-4-enoyl-CoA (R08093, EC 4.2.1.17). Catalysed by enoyl-CoA hydratase: mll5584; 3-hydroxyacyl-CoA dehydrogenase / enoyl-CoA hydratase / 3-hydroxybutyryl-CoA epimerase: mlr5629.
  3-Hydroxy-5-methylhex-4-enoyl-CoA <=> 5-Methyl-3-oxo-4-hexenoyl-CoA. 3-Hydroxy-5-methylhex-4-enoyl-CoA + NAD+ <=> 5-Methyl-3-oxo-4-hexenoyl-CoA + NADH + H+ (R08094, EC 1.1.1.35). Catalysed by 3-hydroxyacyl-CoA dehydrogenase / enoyl-CoA hydratase / 3-hydroxybutyryl-CoA epimerase: mlr5629.
  O-Phospho-L-serine <=> 3-Phosphonooxypyruvate. O-Phospho-L-serine + 2-Oxoglutarate <=> 3-Phosphonooxypyruvate + L-Glutamate (R04173, EC 2.6.1.52). Catalysed by phosphoserine aminotransferase: mll3876.
  2,3,4,5-Tetrahydrodipicolinate <=> (2S,4S)-4-Hydroxy-2,3,4,5-tetrahydrodipicolinate. 2,3,4,5-Tetrahydrodipicolinate + NAD+ + H2O <=> (2S,4S)-4-Hydroxy-2,3,4,5-tetrahydrodipicolinate + NADH + H+ (R04198, EC 1.17.1.8). Catalysed by 4-hydroxy-tetrahydrodipicolinate reductase: mlr4642, mlr7948.
  2,3,4,5-Tetrahydrodipicolinate <=> (2S,4S)-4-Hydroxy-2,3,4,5-tetrahydrodipicolinate. 2,3,4,5-Tetrahydrodipicolinate + NADP+ + H2O <=> (2S,4S)-4-Hydroxy-2,3,4,5-tetrahydrodipicolinate + NADPH + H+ (R04199, EC 1.17.1.8). Catalysed by 4-hydroxy-tetrahydrodipicolinate reductase: mlr4642, mlr7948.
  2,3,4,5-Tetrahydrodipicolinate <=> N-Succinyl-2-L-amino-6-oxoheptanedioate. Succinyl-CoA + 2,3,4,5-Tetrahydrodipicolinate + H2O <=> CoA + N-Succinyl-2-L-amino-6-oxoheptanedioate (R04365, EC 2.3.1.117). Catalysed by 2,3,4,5-tetrahydropyridine-2,6-dicarboxylate N-succinyltransferase: mlr4843.
  N-Succinyl-LL-2,6-diaminoheptanedioate <=> N-Succinyl-2-L-amino-6-oxoheptanedioate. N-Succinyl-LL-2,6-diaminoheptanedioate + 2-Oxoglutarate <=> N-Succinyl-2-L-amino-6-oxoheptanedioate + L-Glutamate (R04475, EC 2.6.1.17). Catalysed by acetylornithine/N-succinyldiaminopimelate aminotransferase: mlr5646.
  3-Hydroxy-2-methylpyridine-4,5-dicarboxylate <=> 2-Methyl-3-hydroxy-5-formylpyridine-4-carboxylate. 3-Hydroxy-2-methylpyridine-4,5-dicarboxylate + NADH + H+ <=> 2-Methyl-3-hydroxy-5-formylpyridine-4-carboxylate + H2O + NAD+ (R04524, EC 1.2.1.100). Catalysed by 5-formyl-3-hydroxy-2-methylpyridine 4-carboxylic acid 5-dehydrogenase: mlr6793.
  3-Sulfocatechol <=> 2-Hydroxymuconate. 3-Sulfocatechol + Oxygen + H2O <=> 2-Hydroxymuconate + Sulfite (R07795, EC 1.13.11.2). Catalysed by catechol 2,3-dioxygenase: mlr0078.
  1,2-Dichloroethane <=> 2-Chloroethanol. 1,2-Dichloroethane + H2O <=> 2-Chloroethanol + Hydrochloric acid (R05284, EC 3.8.1.5). Catalysed by haloalkane dehalogenase: mlr5354.
  Chloroacetaldehyde <=> Chloroacetic acid. Chloroacetaldehyde + NAD+ + H2O <=> Chloroacetic acid + NADH + H+ (R05286, EC 1.2.1.3). Catalysed by aldehyde dehydrogenase (NAD+): mll2219, mll2319, mll4783, mll7045, mlr6969.
  Chloroacetic acid <=> Glycolate. Chloroacetic acid + H2O <=> Glycolate + Hydrochloric acid (R05287, EC 3.8.1.2, 3.8.1.3). Catalysed by 2-haloacid dehalogenase: mll7634, mlr7041; haloacetate dehalogenase: mlr1789, mlr9622.
  trans-1,3-Dichloropropene <=> trans-3-Chloro-2-propene-1-ol. trans-1,3-Dichloropropene + H2O <=> trans-3-Chloro-2-propene-1-ol + Hydrochloric acid (R05367, EC 3.8.1.5). Catalysed by haloalkane dehalogenase: mlr5354.
  trans-3-Chloro-2-propene-1-ol <=> trans-3-Chloroallyl aldehyde. trans-3-Chloro-2-propene-1-ol + NAD+ <=> trans-3-Chloroallyl aldehyde + NADH + H+ (R05233, EC 1.1.1.1). Catalysed by alcohol dehydrogenase: mlr1136, mlr1178; S-(hydroxymethyl)glutathione dehydrogenase / alcohol dehydrogenase: mlr0872.
  trans-3-Chloroallyl aldehyde <=> trans-3-Chloroacrylic acid. trans-3-Chloroallyl aldehyde + H2O <=> trans-3-Chloroacrylic acid + 2 H+ (R05237, EC 1.2.1.3). Catalysed by aldehyde dehydrogenase (NAD+): mll2219, mll2319, mll4783, mll7045, mlr6969.
  cis-1,3-Dichloropropene <=> cis-3-Chloro-2-propene-1-ol. cis-1,3-Dichloropropene + H2O <=> cis-3-Chloro-2-propene-1-ol + Hydrochloric acid (R05368, EC 3.8.1.5). Catalysed by haloalkane dehalogenase: mlr5354.
  cis-3-Chloro-2-propene-1-ol <=> cis-3-Chloroallyl aldehyde. cis-3-Chloro-2-propene-1-ol + NAD+ <=> cis-3-Chloroallyl aldehyde + NADH + H+ (R05234, EC 1.1.1.1). Catalysed by alcohol dehydrogenase: mlr1136, mlr1178; S-(hydroxymethyl)glutathione dehydrogenase / alcohol dehydrogenase: mlr0872.
  cis-3-Chloroallyl aldehyde <=> cis-3-Chloroacrylic acid. cis-3-Chloroallyl aldehyde + H2O <=> cis-3-Chloroacrylic acid + 2 H+ (R05238, EC 1.2.1.3). Catalysed by aldehyde dehydrogenase (NAD+): mll2219, mll2319, mll4783, mll7045, mlr6969.
  1,3,4,6-Tetrachloro-1,4-cyclohexadiene <=> 2,4,5-Trichloro-2,5-cyclohexadiene-1-ol. 1,3,4,6-Tetrachloro-1,4-cyclohexadiene + H2O <=> 2,4,5-Trichloro-2,5-cyclohexadiene-1-ol + Hydrochloric acid (R05369, EC 3.8.1.5). Catalysed by haloalkane dehalogenase: mlr5354.
  2,4,5-Trichloro-2,5-cyclohexadiene-1-ol <=> 2,5-Dichloro-2,5-cyclohexadiene-1,4-diol. 2,4,5-Trichloro-2,5-cyclohexadiene-1-ol + H2O <=> 2,5-Dichloro-2,5-cyclohexadiene-1,4-diol + Hydrochloric acid (R05370, EC 3.8.1.5). Catalysed by haloalkane dehalogenase: mlr5354.
  3-Vinylcatechol <=> 2-Hydroxy-6-oxoocta-2,4,7-trienoate. 3-Vinylcatechol + Oxygen <=> 2-Hydroxy-6-oxoocta-2,4,7-trienoate (R05404, EC 1.13.11.2). Catalysed by catechol 2,3-dioxygenase: mlr0078.
  Phenylpropanoate <=> cis-3-(Carboxy-ethyl)-3,5-cyclo-hexadiene-1,2-diol. Phenylpropanoate + Oxygen + NADH + H+ <=> cis-3-(Carboxy-ethyl)-3,5-cyclo-hexadiene-1,2-diol + NAD+ (R06782, EC 1.14.12.19). Catalysed by 3-phenylpropionate/trans-cinnamate dioxygenase ferredoxin reductase component: mll5522, putative ferredoxin reductase; 3-phenylpropionate/trans-cinnamate dioxygenase ferredoxin component: mll1732, putative Rieske-like ferredoxin.
  4-Chlorocatechol <=> 5-Chloro-2-hydroxymuconic semialdehyde. 4-Chlorocatechol + Oxygen <=> 5-Chloro-2-hydroxymuconic semialdehyde (R05406, EC 1.13.11.2). Catalysed by catechol 2,3-dioxygenase: mlr0078.
  Lactoyl-CoA <=> (S)-Lactate. Lactoyl-CoA + Acetate <=> (S)-Lactate + Acetyl-CoA (R05508, EC 2.8.3.1). Catalysed by propionate CoA-transferase: mlr3047.
  Urea-1-carboxylate <=> CO2. Urea-1-carboxylate + H2O <=> 2 CO2 + 2 Ammonia (R00005, EC 3.5.1.54). Catalysed by allophanate hydrolase: mlr7070.
  Biuret <=> Urea-1-carboxylate. Biuret + H2O <=> Urea-1-carboxylate + Ammonia (R05563, EC 3.5.1.84). Catalysed by biuret amidohydrolase: mlr4169, mlr7064.
  D-Mannonate <=> 2-Dehydro-3-deoxy-D-gluconate. D-Mannonate <=> 2-Dehydro-3-deoxy-D-gluconate + H2O (R05606, EC 4.2.1.8). Catalysed by mannonate dehydratase: mlr6866.
  Trimethylamine N-oxide <=> Trimethylamine. Trimethylamine + NADPH + H+ + Oxygen <=> Trimethylamine N-oxide + NADP+ + H2O (R05623, EC 1.14.13.148). Catalysed by trimethylamine monooxygenase: mlr7328.
  Ferulate <=> Feruloyl-CoA. Ferulate + CoA + ATP <=> Feruloyl-CoA + Products of ATP breakdown (R05744, EC 6.2.1.34). Catalysed by trans-feruloyl-CoA synthase: mlr1843.
  (4S,7R)-4-Isopropenyl-7-methyl-2-oxo-oxepanone <=> (3S)-6-Hydroxy-3-isopropenyl-heptanoate. (4S,7R)-4-Isopropenyl-7-methyl-2-oxo-oxepanone + H2O <=> (3S)-6-Hydroxy-3-isopropenyl-heptanoate (R06392, EC 3.1.1.83). Catalysed by epsilon-lactone hydrolase: mll1869.
  1-Hydroxymethylnaphthalene <=> 1-Naphthaldehyde. 1-Hydroxymethylnaphthalene + NAD+ <=> 1-Naphthaldehyde + NADH + H+ (R06917, EC 1.1.1.1). Catalysed by alcohol dehydrogenase: mlr1136, mlr1178; S-(hydroxymethyl)glutathione dehydrogenase / alcohol dehydrogenase: mlr0872.
  (2-Naphthyl)methanol <=> 2-Naphthaldehyde. (2-Naphthyl)methanol + NAD+ <=> 2-Naphthaldehyde + NADH + H+ (R06927, EC 1.1.1.1). Catalysed by alcohol dehydrogenase: mlr1136, mlr1178; S-(hydroxymethyl)glutathione dehydrogenase / alcohol dehydrogenase: mlr0872.
  Phenylacetonitrile <=> 2-Phenylacetamide. Phenylacetonitrile + H2O <=> 2-Phenylacetamide (R07854, EC 4.2.1.84). Catalysed by nitrile hydratase subunit alpha: mll1425; nitrile hydratase subunit beta: mll1423.
  2-Phenylacetamide <=> Phenylacetic acid. 2-Phenylacetamide + H2O <=> Phenylacetic acid + Ammonia (R02540, EC 3.5.1.4). Catalysed by amidase: mlr2310, mlr2975, mlr3187, mlr4825, mlr5350.
  beta-1,2,3,4,5,6-Hexachlorocyclohexane <=> beta-2,3,4,5,6-Pentachlorocyclohexanol. beta-1,2,3,4,5,6-Hexachlorocyclohexane + H2O <=> beta-2,3,4,5,6-Pentachlorocyclohexanol + Hydrochloric acid (R07669, EC 3.8.1.5). Catalysed by haloalkane dehalogenase: mlr5354.
  beta-2,3,4,5,6-Pentachlorocyclohexanol <=> beta-2,3,5,6-Tetrachloro-1,4-cyclohexanediol. beta-2,3,4,5,6-Pentachlorocyclohexanol + H2O <=> beta-2,3,5,6-Tetrachloro-1,4-cyclohexanediol + Hydrochloric acid (R07670, EC 3.8.1.5). Catalysed by haloalkane dehalogenase: mlr5354.
  Bromoxynil <=> 3,5-Dibromo-4-hydroxybenzamide. Bromoxynil + H2O <=> 3,5-Dibromo-4-hydroxybenzamide (R07780, EC 4.2.1.84). Catalysed by nitrile hydratase subunit alpha: mll1425; nitrile hydratase subunit beta: mll1423.
  Benzonitrile <=> Benzamide. Benzonitrile + H2O <=> Benzamide (R05596, EC 4.2.1.84). Catalysed by nitrile hydratase subunit alpha: mll1425; nitrile hydratase subunit beta: mll1423.
  Benzamide <=> Benzoate. Benzamide + H2O <=> Benzoate + Ammonia (R05590, EC 3.5.1.4). Catalysed by amidase: mlr2310, mlr2975, mlr3187, mlr4825, mlr5350.
  Trinitrotoluene <=> 4-Hydroxylamino-2,6-dinitrotoluene. Trinitrotoluene + 2 NADPH + 2 H+ <=> 4-Hydroxylamino-2,6-dinitrotoluene + 2 NADP+ + H2O (R08014, EC 1.-.-.-). Catalysed by N-ethylmaleimide reductase: mll2211.
  Trinitrotoluene <=> 4-Hydroxylamino-2,6-dinitrotoluene. Trinitrotoluene + 2 NADH + 2 H+ <=> 4-Hydroxylamino-2,6-dinitrotoluene + 2 NAD+ + H2O (R08017, EC 1.-.-.-). Catalysed by N-ethylmaleimide reductase: mll2211.
  Trinitrotoluene <=> 2-Hydroxylamino-4,6-dinitrotoluene. Trinitrotoluene + 2 NADH + 2 H+ <=> 2-Hydroxylamino-4,6-dinitrotoluene + 2 NAD+ + H2O (R08042, EC 1.-.-.-). Catalysed by N-ethylmaleimide reductase: mll2211.
  Links (R)-(+)-Citronellal and Citronellate. (R)-(+)-Citronellal + NAD+ + H2O <=> Citronellate + NADH + H+ (R08087, EC 1.2.1.-). Catalysed by citronellol/citronellal dehydrogenase: mll2413.
  Links (S)-(-)-Citronellal and Citronellate. (S)-(-)-Citronellal + NAD+ + H2O <=> Citronellate + NADH + H+ (R08096, EC 1.2.1.-). Catalysed by citronellol/citronellal dehydrogenase: mll2413.
  L-Fucose <=> L-Fucono-1,5-lactone. L-Fucose + NAD+ <=> L-Fucono-1,5-lactone + NADH + H+ (R08926, EC 1.1.1.122). Catalysed by D-threo-aldose 1-dehydrogenase: mll8482, oxidoreductase (mlr3332).
  2-Dehydro-3-deoxy-L-fuconate <=> 2,4-Diketo-3-deoxy-L-fuconate. 2-Dehydro-3-deoxy-L-fuconate + NAD+ <=> 2,4-Diketo-3-deoxy-L-fuconate + NADH + H+ (R10690, EC 1.1.1.434). Catalysed by 2-dehydro-3-deoxy-L-fuconate 4-dehydrogenase: mll4781.
  1D-chiro-Inositol <=> 1-Keto-D-chiro-inositol. 1D-chiro-Inositol + NAD+ <=> 1-Keto-D-chiro-inositol + NADH + H+ (R09951, EC 1.1.1.369). Catalysed by myo-inositol 2-dehydrogenase / D-chiro-inositol 1-dehydrogenase: mll1000, myo-inositol dehydrogenase.
  1-Keto-D-chiro-inositol <=> 2,4,6/3,5-Pentahydroxycyclohexanone (R09952, EC 5.3.99.11). Catalysed by 2-keto-myo-inositol isomerase: mlr6178.
  Links beta-Citronellol and (R)-(+)-Citronellal. beta-Citronellol + NAD+ <=> (R)-(+)-Citronellal + NADH + H+ (R10125, EC 1.1.1.-). Catalysed by citronellol/citronellal dehydrogenase: mll2413.
  Links (-)-Citronellol and (S)-(-)-Citronellal. (-)-Citronellol + NAD+ <=> (S)-(-)-Citronellal + NADH + H+ (R10126, EC 1.1.1.-). Catalysed by citronellol/citronellal dehydrogenase: mll2413.
  Methanesulfonic acid <=> Sulfite. Methanesulfonic acid + Reduced FMN + Oxygen <=> FMN + Sulfite + H2O + Formaldehyde (R10206, EC 1.14.14.34, 1.14.14.5). Catalysed by FMN reductase: NADH-dependent FMN reductase (mlr5227); alkanesulfonate monooxygenase: mll4170, mll4558, methanesulfonate sulfonatase (mlr5216).
  4-Nitrobenzoate <=> 4-Hydroxylaminobenzoate. 4-Nitrobenzoate + 2 NADPH + 2 H+ <=> 4-Hydroxylaminobenzoate + 2 NADP+ + H2O (R13557, EC 1.7.1.-). Catalysed by 4-nitrobenzoate reductase: mll1278.
  Triuret <=> 1-Carboxybiuret. Triuret + H2O <=> 1-Carboxybiuret + Ammonia (R13636, EC 3.5.2.-). Catalysed by triuret hydrolase: mlr7067.

## Other genes on the map
  mlr2316: probable fatty acid Co-A racemase [K01796; EC 5.1.99.4]
  mll7581: hypothetical protein [K02431; EC 5.1.3.29]
  mlr8491: hypothetical protein [K02431; EC 5.1.3.29]
  msl0793: ferredoxin [K04755]
  mlr5218: sulfonate monooxygenase [K17228; EC 1.14.14.35]
  mlr1841: probable enoyl-CoA hydratase [K18383; EC 4.1.2.61]
  mll4053: degradation protein [K26933; EC 4.2.99.25]

## Modules complete in this genome
  Pentose phosphate pathway (Pentose phosphate cycle) (M00004)
  Pentose phosphate pathway, oxidative phase, glucose-6P => ribulose-5P (M00006)
  Pentose phosphate pathway, non-oxidative phase, fructose-6P => ribose-5P (M00007)
  Entner-Doudoroff pathway, glucose-6P => glyceraldehyde-3P + pyruvate (M00008)
  Assimilatory nitrate reduction, nitrate => ammonia (M00531)
  CAM (Crassulacean acid metabolism), light (M00169)
  Nitrogen fixation, nitrogen => ammonia (M00175)
  Ectoine degradation, ectoine => aspartate (M00919)
